A KEGG organism pathway
Organism: Streptococcus suis SC84 (serotype 2) (Prokaryotes > Bacteria > Bacilli > Streptococcus)
Derived from the reference map by orthology, which does not show that the pathway is active here.

Reaction sequence 1:
Step 1: 5-(2-Hydroxyethyl)-4-methylthiazole => 4-Methyl-5-(2-phosphooxyethyl)thiazole. ATP + 5-(2-Hydroxyethyl)-4-methylthiazole <=> ADP + 4-Methyl-5-(2-phosphooxyethyl)thiazole (R04448, EC 2.7.1.50). Catalysed by hydroxyethylthiazole kinase: thiM (SSUSC84_0652).
Step 2: New starting compound: 4-Amino-5-hydroxymethyl-2-methylpyrimidine => 4-Amino-2-methyl-5-(phosphooxymethyl)pyrimidine. ATP + 4-Amino-5-hydroxymethyl-2-methylpyrimidine <=> ADP + 4-Amino-2-methyl-5-(phosphooxymethyl)pyrimidine (R03471, EC 2.7.1.49). Catalysed by hydroxymethylpyrimidine/phosphomethylpyrimidine kinase: thiD (SSUSC84_0651).
Step 3: 4-Amino-2-methyl-5-(phosphooxymethyl)pyrimidine => 4-Amino-5-hydroxymethyl-2-methylpyrimidine diphosphate. ATP + 4-Amino-2-methyl-5-(phosphooxymethyl)pyrimidine <=> ADP + 4-Amino-5-hydroxymethyl-2-methylpyrimidine diphosphate (R04509, EC 2.7.4.7). Catalysed by hydroxymethylpyrimidine/phosphomethylpyrimidine kinase: thiD.
Step 4: 4-Amino-5-hydroxymethyl-2-methylpyrimidine diphosphate + 4-Methyl-5-(2-phosphooxyethyl)thiazole => Thiamin monophosphate. 4-Amino-5-hydroxymethyl-2-methylpyrimidine diphosphate + 4-Methyl-5-(2-phosphooxyethyl)thiazole <=> Diphosphate + Thiamin monophosphate (R03223, EC 2.5.1.3). Catalysed by thiamine-phosphate pyrophosphorylase: thiE (SSUSC84_0653).

Further reactions:
* Adenylyl-[sulfur-carrier protein] => Thiocarboxy-[sulfur-carrier protein]. [Enzyme]-S-sulfanylcysteine + Adenylyl-[sulfur-carrier protein] + Reduced acceptor <=> AMP + Thiocarboxy-[sulfur-carrier protein] + [Enzyme]-cysteine + Acceptor (R07461, EC 2.8.1.4). Catalysed by tRNA uracil 4-sulfurtransferase: thiI (SSUSC84_0690).
* 4-Amino-5-hydroxymethyl-2-methylpyrimidine diphosphate + 2-(2-Carboxy-4-methylthiazol-5-yl)ethyl phosphate => Thiamin monophosphate. 4-Amino-5-hydroxymethyl-2-methylpyrimidine diphosphate + 2-(2-Carboxy-4-methylthiazol-5-yl)ethyl phosphate <=> Thiamin monophosphate + Diphosphate + CO2 (R10712, EC 2.5.1.3). Catalysed by thiamine-phosphate pyrophosphorylase: thiE.
* Thiamin monophosphate => Thiamine. Thiamin monophosphate + H2O <=> Thiamine + Orthophosphate (R02135, EC 3.1.3.100). Catalysed by ribosome biogenesis GTPase / thiamine phosphate phosphatase: engC (SSUSC84_1808).
* Thiamine => Thiamin diphosphate. ATP + Thiamine <=> AMP + Thiamin diphosphate (R00619, EC 2.7.6.2). Catalysed by thiamine pyrophosphokinase: thiN (SSUSC84_1806).
* Thiamin diphosphate => Thiamin monophosphate. Thiamin diphosphate + H2O <=> Thiamin monophosphate + Orthophosphate (R00615, EC 3.6.1.-). Catalysed by ribosome biogenesis GTPase / thiamine phosphate phosphatase: engC.
* Thiamin diphosphate => Thiamin triphosphate. Thiamin diphosphate + ADP <=> Thiamin triphosphate + AMP (R11319, EC 2.7.4.3). Catalysed by adenylate kinase: adk (SSUSC84_0090).
* [Enzyme]-cysteine + L-Cysteine => [Enzyme]-S-sulfanylcysteine. [Enzyme]-cysteine + L-Cysteine <=> [Enzyme]-S-sulfanylcysteine + L-Alanine (R07460, EC 2.8.1.7). Catalysed by cysteine desulfurase: SSUSC84_0962, SSUSC84_0689.

This pathway is Thiamine metabolism - Streptococcus suis SC84 (serotype 2).
KEGG pathway sss00730
Class: Metabolism > Metabolism of cofactors and vitamins

Modules complete in this genome:
* Thiamine salvage pathway, HMP/HET => TMP (M00899)
